One subsystem of Generated by homology with MetaCyc database (JunGeng/Microbiota-D3), a genome-scale metabolic model of Segatella copri DSM 18205: 3 reactions and 2 genes.

1. ribulose-phosphate 3-epimerase;ribulose phosphate 3-epimerase;pentose-5-phosphate 3-epimerase, EC 5.1.3.1
   D-ribulose 5-phosphate <-> D-xylulose 5-phosphate  (system)
   Genes: rpe [WP_006846320.1]

2. transketolase;D-fructose 6-phosphate:D-glyceraldehyde-3-phosphate glycolaldehydetransferase, EC 2.2.1.1
   D-erythrose 4-phosphate + D-xylulose 5-phosphate <-> beta-D-fructofuranose 6-phosphate + D-glyceraldehyde 3-phosphate  (system)
   Genes: LK433_RS10540 [WP_006846782.1]

3. transketolase;sedoheptulose-7-phosphate:D-glyceraldehyde-3-phosphate glycoaldehyde transferase, EC 2.2.1.1
   Sedoheptulose7-phosphate + D-glyceraldehyde 3-phosphate <-> ribose-5-phosphate + D-xylulose 5-phosphate  (system)
   Genes: LK433_RS10540 [WP_006846782.1]

Subsystem: pentose phosphate pathway (partial)